AGORA 1.03 Propionibacterium granulosum DSM 20700: Glutamate metabolism
Organism: Propionibacterium granulosum DSM 20700
4 reactions and 6 genes.

1. glutamate racemase, EC 5.1.1.3
   D-Glutamate <=> L-glutamate(1-)  (cytosol)
   Genes: g.207782.CDS.1573 or g.207782.CDS.53

2. Glutamine Synthetase, EC 6.3.1.2
   ATP + L-glutamate(1-) + Ammonium => ADP + L-glutamine + proton + hydrogenphosphate  (cytosol)
   Genes: g.207782.CDS.1639 or g.207782.CDS.1288

3. glutaminase, EC 1.4.1.13, 1.4.7.1, 3.5.1.2
   L-glutamine + Water => L-glutamate(1-) + Ammonium  (cytosol)
   Genes: g.207782.CDS.691

4. glutamate dehydrogenase (NADP), EC 1.4.1.13, 1.4.1.3, 1.4.1.4
   L-glutamate(1-) + Water + Nicotinamide adenine dinucleotide phosphate <=> 2-Oxoglutarate + proton + Nicotinamide adenine dinucleotide phosphate - reduced + Ammonium  (cytosol)
   Genes: g.207782.CDS.1843

Genes: g.207782.CDS.1639, g.207782.CDS.1288, g.207782.CDS.1843, g.207782.CDS.691, g.207782.CDS.1573, g.207782.CDS.53